SRR9275282.asm1 (Gibbons-Lab/2021_microbiome_course_data): Terpenoid backbone biosynthesis
Organism: an organism or community that the file does not name
4 reactions and 3 genes.
The model file names no subsystems; reactions are grouped by the subsystem or pathway that their identifiers have in BiGG, VMH, KEGG or MetaCyc, so a group may be only a fragment of its pathway.

reaction | equation | compartment | EC | gene rule | PMID
GGTT: Geranylgeranyltranstransferase | Geranylgeranyl diphosphate + Isopentenyl diphosphate => All trans Pentaprenyl diphosphate + Diphosphate | cytosol | 2.5.1.81 | k141_148_88 or k141_76_30 | -
PPTT: Trans pentaprenyltranstransferase | Isopentenyl diphosphate + All trans Pentaprenyl diphosphate => All trans Hexaprenyl diphosphate + Diphosphate | cytosol | 2.5.1.- | k141_76_30 | -
MECDPDH4E | 2-C-methyl-D-erythritol 2,4-cyclodiphosphate + Reduced ferredoxin + H+ <=> Oxidized ferredoxin + 1-hydroxy-2-methyl-2-(E)-butenyl 4-diphosphate + H2O | cytosol | - | k141_109_16 | -
MECDPDH_syn: 2C-methyl-D-erythritol 2,4 cyclodiphosphate dehydratase | 2-C-methyl-D-erythritol 2,4-cyclodiphosphate + NADPH => 1-hydroxy-2-methyl-2-(E)-butenyl 4-diphosphate + H2O + NADP+ | cytosol | - | k141_109_16 | -